SwH1_transposed_filled_constrained (YahyaFarooqi/AntiGEM): Transport
Organism: Bacillus subtilis subsp. subtilis str. 168
8 reactions and 17 genes.
The model file names no subsystems; reactions are grouped by the subsystem or pathway that their identifiers have in BiGG, VMH, KEGG or MetaCyc, so a group may be only a fragment of its pathway.

- Calcium [extracellular space] + H+ [cytosol] → Calcium [cytosol] + H+ [extracellular space]. Calcium transport inout via proton antiporter, encoded by chaA.
- Iron (Fe3+) [extracellular space] → Iron (Fe3+) [cytosol]. Ferric iron uptake, plasma membrane, encoded by efeU and efeM and efeB.
- L-Glutamate [extracellular space] + H+ [extracellular space] → L-Glutamate [cytosol] + H+ [cytosol]. L glutamate transport via proton symport  reversible, encoded by gltT or gltP.
- Potassium [extracellular space] → Potassium [cytosol]. Potassium transport via uniport (facilitated diffusion), encoded by kbfO.
- Magnesium [extracellular space] → Magnesium [cytosol]. Magnesium transport in/out via permease (no H+), encoded by mgtE or yfjQ or yqxL.
- H+ [extracellular space] + Sulfate [extracellular space] → H+ [cytosol] + Sulfate [cytosol]. Sulfate transport in via proton symport, encoded by ybaR or cysP or yvdB.
- H+ [extracellular space] + L-Tryptophan [extracellular space] → H+ [cytosol] + L-Tryptophan [cytosol]. L tryptophan reversible transport via proton symport, encoded by trpP.
- D-Glucose [extracellular space] + Phosphoenolpyruvate [cytosol] → D-Glucose 6-phosphate [cytosol] + Pyruvate [cytosol]. D-glucose transport via PEP:Pyr PTS, encoded by ptsG and ptsH and ptsI.